# Two-component system - Glaesserella parasuis KL0318
KEGG pathway hpak02020
Organism: Glaesserella parasuis KL0318 (Prokaryotes > Bacteria > other Gammaproteobacteria > Glaesserella)
The steps and any description are KEGG's general ones. This genome's genes are matched to them by orthology.
Class: Environmental Information Processing > Signal transduction

Interactions and regulation (reference wiring, genes placed by orthology):
* Key: -> activation, -| inhibition, => induced expression, =| repressed expression, --- binding, -+- dissociation, ..> indirect effect, -/- lost interaction, ... state change.
* D-Glucose 6-phosphate is linked to JT17_04220 [uhpC] (relation type not given)
* JT17_04220 [uhpC] -> JT17_04225 [uhpB]
* JT17_04225 [uhpB] -> JT17_04230 [uhpA] (phosphorylation)
* JT17_04230 [uhpA] => uhpT
* JT17_01895 [cpxA] -> JT17_01890 [cpxR] (phosphorylation)
* L-Noradrenaline/L-Adrenaline -> JT17_04905 [qseC]
* JT17_04905 [qseC] -> JT17_04910 [qseB] (phosphorylation)
* Ubiquinone/Menaquinone/2-Demethylmenaquinone -| JT17_01220 [arcB]
* JT17_01220 [arcB] -> JT17_07115 [arcA] (phosphorylation)
* glnD -> JT17_08650 [glnB]
* L-Noradrenaline/L-Adrenaline is linked to JT17_04905 [qseC] (relation type not given)

Genes:
* JT17_01895: histidine kinase [K07640; EC 2.7.13.3]
* JT17_01890: transcriptional regulator [K07662]
* JT17_04905: sensor protein QseC [K07645; EC 2.7.13.3]
* JT17_04910: transcriptional regulator [K07666]
* JT17_01220: aerobic respiration control protein [K07648; EC 2.7.13.3]
* JT17_07115: TorR family transcriptional regulator [K07773]
* dnaA (JT17_07045): chromosomal replication initiation protein [K02313]
* JT17_04820: C4-dicarboxylate ABC transporter [K07792]
* JT17_07040: C4-dicarboxylate transporter [K07792]
* JT17_03605: fumarate reductase [K00244; EC 1.3.5.1]
* JT17_03600: fumarate reductase [K00245; EC 1.3.5.1]
* JT17_03595: fumarate reductase [K00246]
* JT17_03590: fumarate reductase [K00247]
* JT17_04220: MFS transporter [K07783]
* JT17_04225: histidine kinase [K07675; EC 2.7.13.3]
* JT17_04230: hypothetical protein [K07686]
* uhpT (JT17_04235): sugar phosphate antiporter [K07784]
* JT17_01310: carbon storage regulator [K03563]
* glnD (JT17_03980): protein-PII uridylyltransferase [K00990; EC 2.7.7.59]
* JT17_08650: hypothetical protein [K04751]
* glnA (JT17_06720): glutamine synthetase [K01915; EC 6.3.1.2]
* JT17_07770: hypothetical protein [K11688]
* JT17_07780: C4-dicarboxylate ABC transporter permease [K11689]
* JT17_07775: C4-dicarboxylate ABC transporter permease [K11690]
* JT17_04965: cyclic AMP receptor protein [K10914]
* JT17_03285: cytochrome d terminal oxidase subunit 1 [K00425; EC 7.1.1.7]
* JT17_03280: cytochrome d ubiquinol oxidase subunit 2 [K00426; EC 7.1.1.7]
* JT17_03375: sugar transporter [K01991]
* JT17_03370: protein tyrosine phosphatase [K25307; EC 3.1.3.48]
* JT17_03365: tyrosine protein kinase [K16692; EC 2.7.10.3]
* JT17_08000: UDP-N-acetylglucosamine 2-epimerase [K01791; EC 5.1.3.14]
* JT17_07995: UDP-N-acetyl-D-mannosaminuronic acid dehydrogenase [K02472; EC 1.1.1.336]
